dipicolinate biosynthesis in an organism or community that the file does not name
Subsystem of output_orthofinder_from_HS (PaulineGHG/aucomana), a genome-scale metabolic model of an organism or community that the file does not name. It holds 3 reactions and 5 genes.

reaction | equation | compartment | EC | gene rule | PMID
ASPARTATE-SEMIALDEHYDE-DEHYDROGENASE-RXN: aspartate-semialdehyde dehydrogenase | NADP+ + L-aspartate 4-semialdehyde + phosphate <=> L-aspartyl-4-phosphate + NADPH + H+ | cytosol | - | SF3456 | -
ASPARTATEKIN-RXN: aspartokinase/homoserine dehydrogenase I | L-aspartate + ATP => L-aspartyl-4-phosphate + ADP | cytosol | - | (SF4018) or (SF4181) or (SF0002) | -
DIHYDRODIPICSYN-RXN: dihydrodipicolinate synthase | pyruvate + L-aspartate 4-semialdehyde => (2S,4S)-4-hydroxy-2,3,4,5-tetrahydrodipicolinate + H2O + H+ | cytosol | - | SF2521 | -

Genes: SF3456, SF4018, SF4181, SF0002, SF2521